Organism: Mus musculus
Category: Metabolite Pathway / Metabolic
Propagated by homology from PW041105

## Reactions among these elements
1. Dihydroxyacetone phosphate + NADH => Glycerol 3-phosphate + NAD; catalysed by Glycerol-3-phosphate dehydrogenase [NAD(+)], cytoplasmic (Gpd1)
2. Isoeicosanoyl-CoA + Glycerol 3-phosphate => Coenzyme A + LysoPA(i-20:0/0:0); catalysed by Glycerol-3-phosphate acyltransferase (Gpam)
3. LysoPA(i-20:0/0:0) + Octanoyl-CoA => Coenzyme A + PA(i-20:0/8:0); catalysed by 1-Acyl-sn-glycerol-3-phosphate acyltransferase
4. PA(i-20:0/8:0) + Water => DG(i-20:0/8:0/0:0) + Phosphate; catalysed by Phosphatidate phosphatase
5. DG(i-20:0/8:0/0:0) + Anteisoheneicosanoyl-CoA => TG(i-20:0/8:0/a-21:0) + Coenzyme A; catalysed by Diacylglycerol O-acyltransferase

## Proteins
Glycerol-3-phosphate dehydrogenase [NAD(+)], cytoplasmic (Gpd1, P13707)

## Metabolites
Anteisoheneicosanoyl-CoA; Coenzyme A; DG(i-20:0/8:0/0:0); Dihydroxyacetone phosphate; Glycerol 3-phosphate; Hydrogen Ion; Isoeicosanoyl-CoA; LysoPA(i-20:0/0:0); NAD; NADH; Octanoyl-CoA; PA(i-20:0/8:0); Phosphate; TG(i-20:0/8:0/a-21:0); Water

## Summary
A triglyceride (TG, triacylglycerol, TAG, or triacylglyceride) is an ester derived from glycerol and three fatty acids. Triglycerides are the main constituents of body fat in humans and other animals, as well as vegetable fat. They are also present in the blood to enable the bidirectional transference of adipose fat and blood glucose from the liver, and are a major component of human skin oils. (Wikipedia) De novo biosynthesis of triglycerides is also known as the phosphatidic acid pathway, and it is mainly associated with the liver and adipose tissue. All membrane-localized enzymes are coloured dark green in the image. First, dihydroxyacetone phosphate (or glycerone phosphate) from glycolysis is used by the cytosolic enzyme glycerol-3-phosphate dehydrogenase [NAD(+)] to synthesize sn-glycerol 3-phosphate. Second, the mitochondrial outer membrane enzyme glycerol-3-phosphate acyltransferase esterifies an acyl-group to the sn-1 position of sn-glycerol 3-phosphate to form 1-acyl-sn-glycerol 3-phosphate (lysophosphatidic acid or LPA). The next three steps are localized to the endoplasmic reticulum membrane. The enzyme 1-acyl-sn-glycerol-3-phosphate acyltransferase converts LPA into phosphatidic acid (1,2-diacyl-sn-glycerol 3-phosphate) by esterifying an acyl-group to the sn-2 position of the glycerol backbone. Next, magnesium-dependent phosphatidate phosphatase catalyzes the conversion of phosphatidic acid into diacylglycerol. Last, the enzyme diacylglycerol O-acyltransferase synthesizes triacylglycerol from diacylglycerol and a fatty acyl-CoA.

## References
PMID 3027100, PMID 3755721, PMID 3015943, PMID 1721057, PMID 16682971, PMID 16141072, PMID 9299423, PMID 14656967, PMID 15367102, PMID 11792863, PMID 11138012, PMID 9789033

Pathway: De Novo Triacylglycerol Biosynthesis TG(i-20:0/8:0/a-21:0) (SMP0147701, PW149370)